SRR9220051.asm1 (Gibbons-Lab/2021_microbiome_course_data): Terpenoid backbone biosynthesis
Organism: an organism or community that the file does not name
6 reactions and 4 genes.
The model file names no subsystems; reactions are grouped by the subsystem or pathway that their identifiers have in BiGG, VMH, KEGG or MetaCyc, so a group may be only a fragment of its pathway.

1. MECDPDH4E
   2-C-methyl-D-erythritol 2,4-cyclodiphosphate + Reduced ferredoxin + H+ <-> Oxidized ferredoxin + 1-hydroxy-2-methyl-2-(E)-butenyl 4-diphosphate + H2O  (cytosol)
   Genes: k141_134_62

2. 1-hydroxy-2-methyl-2-(E)-butenyl 4-diphosphate reductase (dmpp) (DMPPS_syn), EC 1.17.1.2
   1-hydroxy-2-methyl-2-(E)-butenyl 4-diphosphate + H+ + Nicotinamide adenine dinucleotide phosphate - reduced -> Dimethylallyl diphosphate + H2O + Nicotinamide adenine dinucleotide phosphate  (cytosol)
   Genes: k141_274_82
   MetaNetX MNXR97525

3. 1-hydroxy-2-methyl-2-(E)-butenyl 4-diphosphate reductase (ipdp) (IPDPS_syn), EC 1.17.1.2
   1-hydroxy-2-methyl-2-(E)-butenyl 4-diphosphate + H+ + Nicotinamide adenine dinucleotide phosphate - reduced -> H2O + Isopentenyl diphosphate + Nicotinamide adenine dinucleotide phosphate  (cytosol)
   Genes: k141_274_82
   MetaNetX MNXR100810

4. Geranylgeranyltranstransferase (GGTT), EC 2.5.1.81
   Geranylgeranyl diphosphate + Isopentenyl diphosphate -> All trans Pentaprenyl diphosphate + Diphosphate  (cytosol)
   Genes: k141_208_26 or k141_77_36
   Rhea 25694, 25695; KEGG R07475; MetaNetX MNXR100137

5. Trans pentaprenyltranstransferase (PPTT), EC 2.5.1.-
   Isopentenyl diphosphate + All trans Pentaprenyl diphosphate -> All trans Hexaprenyl diphosphate + Diphosphate  (cytosol)
   Genes: k141_77_36
   Rhea 22632, 22633; KEGG R05613; MetaNetX MNXR103150

6. 2C-methyl-D-erythritol 2,4 cyclodiphosphate dehydratase (MECDPDH_syn)
   2-C-methyl-D-erythritol 2,4-cyclodiphosphate + Nicotinamide adenine dinucleotide phosphate - reduced -> 1-hydroxy-2-methyl-2-(E)-butenyl 4-diphosphate + H2O + Nicotinamide adenine dinucleotide phosphate  (cytosol)
   Genes: k141_134_62
   MetaNetX MNXR101451